One subsystem of m9-EX_fer_e:2.91Context_Model (extrevaro/e-merlin), a genome-scale metabolic model of Pseudomonas putida KT2440: 7 reactions and 2 genes.
The model file names no subsystems; reactions are grouped by the subsystem or pathway that their identifiers have in BiGG, VMH, KEGG or MetaCyc, so a group may be only a fragment of its pathway.

1. Fatty acid  CoA ligase  hexadecanoate, EC 6.2.1.3
   ATP C10H12N5O13P3 + CoA + Hexadecanoate (n-C16:0) → AMP C10H12N5O7P + Palmitoyl-CoA (n-C16:0CoA) + Diphosphate  (cytosol)
   Genes: PP_4549 or PP_4550

2. Fatty acid  CoA ligase  hexadecenoate
   ATP C10H12N5O13P3 + CoA + Hexadecenoate (n-C16:1) → AMP C10H12N5O7P + Hexadecenoyl-CoA (n-C16:1CoA) + Diphosphate  (cytosol)
   Genes: PP_4549 or PP_4550

3. Fatty acid  CoA ligase  octadecanoate, EC 6.2.1.3
   ATP C10H12N5O13P3 + CoA + Octadecanoate (n-C18:0) → AMP C10H12N5O7P + Diphosphate + Stearoyl-CoA (n-C18:0CoA)  (cytosol)
   Genes: PP_4549 or PP_4550

4. Fatty-acid--CoA ligase
   ATP C10H12N5O13P3 + CoA + Vaccenic acid → AMP C10H12N5O7P + Diphosphate + Vaccenyl coenzyme A  (cytosol)
   Genes: PP_4549 or PP_4550

5. Fatty acid  CoA ligase  octadecenoate
   ATP C10H12N5O13P3 + CoA + Octadecenoate (n-C18:1) → AMP C10H12N5O7P + Octadecenoyl-CoA (n-C18:1CoA) + Diphosphate  (cytosol)
   Genes: PP_4549 or PP_4550

6. Linoleic acid:CoA ligase (AMP-forming), EC 6.2.1.3
   ATP C10H12N5O13P3 + CoA + Linoleic acid (all cis C18:2) n-6 → AMP C10H12N5O7P + Linoleic coenzyme A + Diphosphate  (cytosol)
   Genes: PP_4549 or PP_4550

7. Fatty-acid--CoA ligase (octanoate), EC 6.2.1.3
   ATP C10H12N5O13P3 + CoA + Octanoate (n-C8:0) → AMP C10H12N5O7P + Octanoyl-CoA (n-C8:0CoA) + Diphosphate  (cytosol)
   Genes: PP_4549 or PP_4550

Genes: PP_4549, PP_4550

Subsystem: Fatty acid activation